Folate biosynthesis - Ralstonia solanacearum CFBP2957
KEGG pathway rsc00790
Organism: Ralstonia solanacearum CFBP2957 (Prokaryotes > Bacteria > Betaproteobacteria > Ralstonia)
Genes are placed on KEGG's reference pathway by orthology. The organism may not use every step.
Class: Metabolism > Metabolism of cofactors and vitamins

Tetrahydrofolate biosynthesis, GTP => THF (module M00126, complete in this genome):
1. GTP => Formamidopyrimidine nucleoside triphosphate. GTP + H2O <=> Formamidopyrimidine nucleoside triphosphate (R00428, EC 3.5.4.16). Catalysed by GTP cyclohydrolase IB: RCFBP_11174.
2. Formamidopyrimidine nucleoside triphosphate => 2,5-Diaminopyrimidine nucleoside triphosphate. Formamidopyrimidine nucleoside triphosphate + H2O <=> 2,5-Diaminopyrimidine nucleoside triphosphate + Formate (R05046, EC 3.5.4.16). Catalysed by GTP cyclohydrolase IB: RCFBP_11174.
3. 2,5-Diaminopyrimidine nucleoside triphosphate <=> 2,5-Diamino-6-(5'-triphosphoryl-3',4'-trihydroxy-2'-oxopentyl)-amino-4-oxopyrimidine (R05048, EC 3.5.4.16). Catalysed by GTP cyclohydrolase IB: RCFBP_11174.
4. 2,5-Diamino-6-(5'-triphosphoryl-3',4'-trihydroxy-2'-oxopentyl)-amino-4-oxopyrimidine => 7,8-Dihydroneopterin 3'-triphosphate. 7,8-Dihydroneopterin 3'-triphosphate + H2O <=> 2,5-Diamino-6-(5'-triphosphoryl-3',4'-trihydroxy-2'-oxopentyl)-amino-4-oxopyrimidine (R04639, EC 3.5.4.16). Catalysed by GTP cyclohydrolase IB: RCFBP_11174.
5. 7,8-Dihydroneopterin 3'-triphosphate => Dihydroneopterin phosphate. 7,8-Dihydroneopterin 3'-triphosphate + H2O <=> Dihydroneopterin phosphate + Diphosphate (R04638, EC 3.6.1.67). Catalysed by dihydroneopterin triphosphate diphosphatase: nudB (RCFBP_21016).
6. Dihydroneopterin phosphate => 7,8-Dihydroneopterin. Reaction R04621. No gene is listed for this step.
* Alternative to steps 5-6: 7,8-Dihydroneopterin 3'-triphosphate => 7,8-Dihydroneopterin. 7,8-Dihydroneopterin 3'-triphosphate + 3 H2O <=> 7,8-Dihydroneopterin + 3 Orthophosphate (R04620, EC 3.1.3.1). Catalysed by alkaline phosphatase: RCFBP_21348, RCFBP_21349.
7. 7,8-Dihydroneopterin => 6-(Hydroxymethyl)-7,8-dihydropterin. 7,8-Dihydroneopterin <=> Glycolaldehyde + 6-(Hydroxymethyl)-7,8-dihydropterin (R03504, EC 4.1.2.25). Catalysed by 7,8-dihydroneopterin aldolase/epimerase/oxygenase: RCFBP_21299.
8. 6-(Hydroxymethyl)-7,8-dihydropterin => 6-Hydroxymethyl-7,8-dihydropterin diphosphate. ATP + 6-(Hydroxymethyl)-7,8-dihydropterin <=> AMP + 6-Hydroxymethyl-7,8-dihydropterin diphosphate (R03503, EC 2.7.6.3). Catalysed by 2-amino-4-hydroxy-6-hydroxymethyldihydropteridine diphosphokinase: folK (RCFBP_10819).
9. From the product of step 7: 6-(Hydroxymethyl)-7,8-dihydropterin => Dihydropteroate. 6-(Hydroxymethyl)-7,8-dihydropterin + 4-Aminobenzoate <=> Dihydropteroate + H2O (R03066, EC 2.5.1.15). Catalysed by dihydropteroate synthase: folP (RCFBP_11506).
10. From the product of step 8: 6-Hydroxymethyl-7,8-dihydropterin diphosphate => Dihydropteroate. 6-Hydroxymethyl-7,8-dihydropterin diphosphate + 4-Aminobenzoate <=> Diphosphate + Dihydropteroate (R03067, EC 2.5.1.15). Catalysed by dihydropteroate synthase: folP.
11. Dihydropteroate => Dihydrofolate. ATP + Dihydropteroate + L-Glutamate <=> ADP + Orthophosphate + Dihydrofolate (R02237, EC 6.3.2.12, 6.3.2.17). Catalysed by dihydrofolate synthase / folylpolyglutamate synthase: folC (RCFBP_11407).
12. Dihydrofolate <=> Tetrahydrofolate. Tetrahydrofolate + NAD+ <=> Dihydrofolate + NADH + H+ (R00936, EC 1.5.1.3). Catalysed by dihydrofolate reductase: folA (RCFBP_20522). Alternatively: Tetrahydrofolate + NADP+ <=> Dihydrofolate + NADPH + H+ (R00939, EC 1.5.1.3). Catalysed by dihydrofolate reductase: folA.

PreQ1 biosynthesis, GTP => 7-Aminomethyl-7-deazaguanine (module M00988, complete in this genome):
1. GTP => Formamidopyrimidine nucleoside triphosphate. Reaction R00428 (RCFBP_11174), as in step 1 of module M00126.
2. Formamidopyrimidine nucleoside triphosphate => 2,5-Diaminopyrimidine nucleoside triphosphate. Reaction R05046 (RCFBP_11174), as in step 2 of module M00126.
3. 2,5-Diaminopyrimidine nucleoside triphosphate => 2,5-Diamino-6-(5'-triphosphoryl-3',4'-trihydroxy-2'-oxopentyl)-amino-4-oxopyrimidine. Reaction R05048 (RCFBP_11174), as in step 3 of module M00126.
4. 2,5-Diamino-6-(5'-triphosphoryl-3',4'-trihydroxy-2'-oxopentyl)-amino-4-oxopyrimidine => 7,8-Dihydroneopterin 3'-triphosphate. Reaction R04639 (RCFBP_11174), as in step 4 of module M00126.
5. 7,8-Dihydroneopterin 3'-triphosphate => 6-Carboxy-5,6,7,8-tetrahydropterin. 7,8-Dihydroneopterin 3'-triphosphate + H2O <=> 6-Carboxy-5,6,7,8-tetrahydropterin + Acetaldehyde + Triphosphate (R09959, EC 4.1.2.50). Catalysed by 6-pyruvoyltetrahydropterin/6-carboxytetrahydropterin synthase: RCFBP_11898.
6. 6-Carboxy-5,6,7,8-tetrahydropterin => 7-Carboxy-7-carbaguanine. 6-Carboxy-5,6,7,8-tetrahydropterin <=> 7-Carboxy-7-carbaguanine + Ammonia (R10002, EC 4.3.99.3). Catalysed by 7-carboxy-7-deazaguanine synthase: RCFBP_11899.
7. 7-Carboxy-7-carbaguanine => 7-Cyano-7-carbaguanine. 2 ATP + Ammonia + 7-Carboxy-7-carbaguanine <=> 2 AMP + 2 Diphosphate + 7-Cyano-7-carbaguanine (R09978, EC 6.3.4.20). Catalysed by 7-cyano-7-deazaguanine synthase: queC (RCFBP_20675).
8. 7-Cyano-7-carbaguanine => 7-Aminomethyl-7-carbaguanine. 7-Aminomethyl-7-carbaguanine + 2 NADP+ <=> 7-Cyano-7-carbaguanine + 2 NADPH + 2 H+ (R07605, EC 1.7.1.13). Catalysed by 7-cyano-7-deazaguanine reductase: queF (RCFBP_21035).

Molybdenum cofactor biosynthesis, GTP => molybdenum cofactor (module M00880, complete in this genome):
1. GTP => (8S)-3',8-Cyclo-7,8-dihydroguanosine 5'-triphosphate. GTP + S-Adenosyl-L-methionine + Reduced acceptor <=> (8S)-3',8-Cyclo-7,8-dihydroguanosine 5'-triphosphate + 5'-Deoxyadenosine + L-Methionine + Acceptor (R09394, EC 4.1.99.22). Catalysed by GTP 3',8-cyclase: moaA (RCFBP_20441).
2. (8S)-3',8-Cyclo-7,8-dihydroguanosine 5'-triphosphate => Precursor Z. (8S)-3',8-Cyclo-7,8-dihydroguanosine 5'-triphosphate + H2O <=> Precursor Z + Diphosphate (R11372, EC 4.6.1.17). Catalysed by cyclic pyranopterin monophosphate synthase: moaC (RCFBP_20914).
3. Precursor Z => Molybdopterin. Precursor Z + 2 Thiocarboxy-[sulfur-carrier protein] <=> Molybdopterin + 2 Sulfur-carrier protein (R09395, EC 2.8.1.12). Catalysed by molybdopterin synthase catalytic subunit: moaE (RCFBP_20094).
4. Molybdopterin => Adenylated molybdopterin. ATP + Molybdopterin <=> Diphosphate + Adenylated molybdopterin (R09726, EC 2.7.7.75). Catalysed by molybdopterin adenylyltransferase: mogA (RCFBP_20525).
5. Adenylated molybdopterin => Molybdoenzyme molybdenum cofactor. Adenylated molybdopterin + Molybdate <=> Molybdoenzyme molybdenum cofactor + AMP + H2O (R09735, EC 2.10.1.1). Catalysed by molybdopterin molybdotransferase: moeA (RCFBP_20443), moeA (RCFBP_20096).

Further reactions:
* GTP => 2,5-Diamino-6-(5-phospho-D-ribosylamino)pyrimidin-4(3H)-one. GTP + 4 H2O <=> Formate + 2,5-Diamino-6-(5-phospho-D-ribosylamino)pyrimidin-4(3H)-one + 2 Orthophosphate (R00425, EC 3.5.4.25). Catalysed by 3,4-dihydroxy 2-butanone 4-phosphate synthase / GTP cyclohydrolase II: ribAB (RCFBP_20700).
* 7,8-Dihydroneopterin 3'-triphosphate => 6-Pyruvoyltetrahydropterin. 7,8-Dihydroneopterin 3'-triphosphate <=> 6-Pyruvoyltetrahydropterin + Triphosphate (R04286, EC 4.2.3.12). Catalysed by 6-pyruvoyltetrahydropterin/6-carboxytetrahydropterin synthase: RCFBP_11898.
* 7,8-Dihydroneopterin => 7,8-Dihydroxanthopterin. 7,8-Dihydroneopterin + Oxygen <=> 7,8-Dihydroxanthopterin + Formate + Glycolaldehyde (R11037, EC 1.13.11.81). Catalysed by 7,8-dihydroneopterin aldolase/epimerase/oxygenase: RCFBP_21299.
* 7,8-Dihydroneopterin <=> 7,8-Dihydromonapterin (R11073, EC 5.1.99.8). Catalysed by 7,8-dihydroneopterin aldolase/epimerase/oxygenase: RCFBP_21299.
* Dihydrofolate <=> Folate. Dihydrofolate + NAD+ <=> Folate + NADH + H+ (R02235, EC 1.5.1.3). Catalysed by dihydrofolate reductase: folA.
* Folate => Tetrahydrofolate. Tetrahydrofolate + 2 NAD+ <=> Folate + 2 NADH + 2 H+ (R00937, EC 1.5.1.3). Catalysed by dihydrofolate reductase: folA.
* Tetrahydrofolate <=> THF-L-glutamate. ATP + Tetrahydrofolate + L-Glutamate <=> ADP + Orthophosphate + THF-L-glutamate (R00942, EC 6.3.2.17). Catalysed by dihydrofolate synthase / folylpolyglutamate synthase: folC.
* Folate => Tetrahydrofolate. Tetrahydrofolate + 2 NADP+ <=> Folate + 2 NADPH + 2 H+ (R00940, EC 1.5.1.3). Catalysed by dihydrofolate reductase: folA.
* Dihydrofolate <=> Folate. Dihydrofolate + NADP+ <=> Folate + NADPH + H+ (R02236, EC 1.5.1.3). Catalysed by dihydrofolate reductase: folA.
* Tetrahydrobiopterin => 4a-Hydroxytetrahydrobiopterin. L-Phenylalanine + Tetrahydrobiopterin + Oxygen <=> L-Tyrosine + 4a-Hydroxytetrahydrobiopterin (R07211, EC 1.14.16.1). Catalysed by phenylalanine-4-hydroxylase: phhA (RCFBP_10110).
* 4a-Hydroxytetrahydrobiopterin => Dihydrobiopterin. 4a-Hydroxytetrahydrobiopterin <=> Dihydrobiopterin + H2O (R04734, EC 4.2.1.96). Catalysed by 4a-hydroxytetrahydrobiopterin dehydratase: phhB (RCFBP_10109).
* 7,8-Dihydrobiopterin => Tetrahydrobiopterin. Tetrahydrobiopterin + NADP+ <=> 7,8-Dihydrobiopterin + NADPH + H+ (R11765, EC 1.5.1.3). Catalysed by dihydrofolate reductase: folA.
* Molybdoenzyme molybdenum cofactor => Guanylyl molybdenum cofactor. Molybdoenzyme molybdenum cofactor + GTP <=> Guanylyl molybdenum cofactor + Diphosphate (R11581, EC 2.7.7.77). Catalysed by molybdenum cofactor guanylyltransferase: mobA (RCFBP_20442).
* Chorismate => 4-Amino-4-deoxychorismate. Chorismate + L-Glutamine <=> 4-Amino-4-deoxychorismate + L-Glutamate (R01716, EC 2.6.1.85). Catalysed by para-aminobenzoate synthetase / 4-amino-4-deoxychorismate lyase: RCFBP_10814.
* 4-Amino-4-deoxychorismate => 4-Aminobenzoate. 4-Amino-4-deoxychorismate <=> 4-Aminobenzoate + Pyruvate (R05553, EC 4.1.3.38). Catalysed by para-aminobenzoate synthetase / 4-amino-4-deoxychorismate lyase: RCFBP_10814.
* THF-polyglutamate <=> THF-polyglutamate. ATP + THF-polyglutamate(n) + L-Glutamate <=> ADP + Orthophosphate + THF-polyglutamate(n+1) (R04241, EC 6.3.2.17). Catalysed by dihydrofolate synthase / folylpolyglutamate synthase: folC.

Modules complete in this genome:
* Tetrahydrofolate biosynthesis, GTP => THF (M00126)
* Molybdenum cofactor biosynthesis, GTP => molybdenum cofactor (M00880)
* PreQ1 biosynthesis, GTP => 7-Aminomethyl-7-deazaguanine (M00988)
